A KEGG organism pathway
Organism: Corynebacterium diphtheriae PW8 (Prokaryotes > Bacteria > Actinomycetota > Corynebacterium)
Genes are placed on KEGG's reference pathway by orthology. The organism may not use every step.

[Genes]
secY (CDPW8_0539): preprotein translocase subunit SecY [K03076]
secE (CDPW8_0428): preprotein translocase subunit SecE [K03073]
secG (CDPW8_1285): preprotein translocase subunit SecG [K03075]
secD (CDPW8_1346): preprotein translocase subunit SecD [K03072]
secF (CDPW8_1345): preprotein translocase subunit SecF [K03074]
CDPW8_1347: hypothetical protein [K03210]
CDPW8_2237: putative membrane protein [K03217]
CDPW8_2358: putative inner membrane protein translocase component YidC [K03217]
secA1 (CDPW8_0701): preprotein translocase subunit SecA [K03070; EC 7.4.2.8]
secA2 (CDPW8_1181): preprotein translocase subunit SecA [K03070; EC 7.4.2.8]
srp (CDPW8_1513): signal recognition particle protein [K03106; EC 3.6.5.4]
ftsY (CDPW8_1517): cell division protein FtsY [K03110]
tatA (CDPW8_1221): twin arginine translocase protein A [K03116]
tatB (CDPW8_0960): twin arginine translocase protein B [K03117]
tatC (CDPW8_1220): twin arginine translocase protein C [K03118]
lepB (CDPW8_1506): signal peptidase I [K03100; EC 3.4.21.89]
lspA (CDPW8_1573): putative lipoprotein signal peptidase [K03101; EC 3.4.23.36]

This pathway is Protein export - Corynebacterium diphtheriae PW8.
KEGG pathway cdw03060
Class: Genetic Information Processing > Folding, sorting and degradation

The protein export is the active transport of proteins from the cytoplasm to the exterior of the cell, or to the periplasmic compartment in Gram-negative bacteria. The sec dependent pathway is the general protein export system that transports newly synthesized proteins into or across the cell membrane. The translocation channel is formed from a conserved trimeric membrane protein complex, called the Sec61/SecY complex. The twin-arginine translocation (Tat) pathway is another protein transport system that transports folded proteins in bacteria, archaea, and chloroplasts. Many Tat systems comprise three functionally different membrane proteins, TatA, TatB, and TatC, but TatA and TatE seem to have overlapping functions, with TatA having by far the more important role.
